A KEGG organism pathway
Organism: Lactobacillus helveticus DPC 4571 (Prokaryotes > Bacteria > Bacilli > Lactobacillus)
Genes are placed on KEGG's reference pathway by orthology. The organism may not use every step.

Reactions
  1,2-Diacyl-sn-glycerol => Phosphatidate. ATP + 1,2-Diacyl-sn-glycerol <=> ADP + Phosphatidate (R02240, EC 2.7.1.107). Catalysed by diacylglycerol kinase (ATP): lhv_0556.
  sn-Glycero-3-phosphocholine => sn-Glycerol 3-phosphate + Choline. sn-Glycero-3-phosphocholine + H2O <=> Choline + sn-Glycerol 3-phosphate (R01030, EC 3.1.4.46). Catalysed by glycerophosphoryl diester phosphodiesterase: lhv_0458, lhv_0527.
  sn-Glycerol 3-phosphate <=> Glycerone phosphate. sn-Glycerol 3-phosphate + NAD+ <=> Glycerone phosphate + NADH + H+ (R00842, EC 1.1.1.94). Catalysed by glycerol-3-phosphate dehydrogenase (NAD(P)+): lhv_0725.
  1-Acyl-sn-glycerol 3-phosphate => Phosphatidate. Phosphatidate + CoA <=> 1-Acyl-sn-glycerol 3-phosphate + Acyl-CoA (R02241, EC 2.3.1.51). Catalysed by 1-acyl-sn-glycerol-3-phosphate acyltransferase: lhv_1358.
  sn-Glycerol 3-phosphate <=> Glycerone phosphate. sn-Glycerol 3-phosphate + NADP+ <=> Glycerone phosphate + NADPH + H+ (R00844, EC 1.1.1.94). Catalysed by glycerol-3-phosphate dehydrogenase (NAD(P)+): lhv_0725.
  sn-Glycerol 3-phosphate => CDP-glycerol. CTP + sn-Glycerol 3-phosphate <=> Diphosphate + CDP-glycerol (R00856, EC 2.7.7.39). Catalysed by glycerol-3-phosphate cytidylyltransferase: lhv_0535.
  sn-Glycerol 3-phosphate => 1-Acyl-sn-glycerol 3-phosphate. Acyl phosphate + sn-Glycerol 3-phosphate <=> 1-Acyl-sn-glycerol 3-phosphate + Orthophosphate (R12241, EC 2.3.1.275). Catalysed by acyl phosphate:glycerol-3-phosphate acyltransferase: lhv_0205, lhv_1231.
  sn-Glycero-3-phosphoethanolamine => Ethanolamine + sn-Glycerol 3-phosphate. sn-Glycero-3-phosphoethanolamine + H2O <=> Ethanolamine + sn-Glycerol 3-phosphate (R01470, EC 3.1.4.46). Catalysed by glycerophosphoryl diester phosphodiesterase: lhv_0458, lhv_0527.
  CDP-diacylglycerol => Phosphatidylglycerophosphate. CDP-diacylglycerol + sn-Glycerol 3-phosphate <=> CMP + Phosphatidylglycerophosphate (R01801, EC 2.7.8.5). Catalysed by CDP-diacylglycerol---glycerol-3-phosphate 3-phosphatidyltransferase: lhv_0712.
  Phosphatidylglycerophosphate => Phosphatidylglycerol. Phosphatidylglycerophosphate + H2O <=> Phosphatidylglycerol + Orthophosphate (R02029, EC 3.1.3.27). Catalysed by phosphatidylglycerophosphatase: lhv_1595.
  Phosphatidylglycerol => Cardiolipin. 2 Phosphatidylglycerol <=> Cardiolipin + Glycerol (R07390, EC 2.7.8.-). Catalysed by cardiolipin synthase A/B: lhv_0130, lhv_1325.

The pathway described above: Glycerophospholipid metabolism - Lactobacillus helveticus DPC 4571
KEGG pathway lhe00564
Class: Metabolism > Lipid metabolism
